One subsystem of iEcun (maureencarey/paradigm), a genome-scale metabolic model of an organism or community that the file does not name: 3 reactions.
The model file names no subsystems; reactions are grouped by the subsystem or pathway that their identifiers have in BiGG, VMH, KEGG or MetaCyc, so a group may be only a fragment of its pathway.

reaction | equation | compartment | EC | gene rule | PMID
Dihydrofolate:NAD+ oxidoreductase | Folate + H+ + Nicotinamide adenine dinucleotide - reduced -> 7,8-Dihydrofolate + Nicotinamide adenine dinucleotide | cytoplasm | 1.5.1.3 | - | -
5,6,7,8-Tetrahydrofolate:NAD+ oxidoreductase | Folate + 2 H+ + 2 Nicotinamide adenine dinucleotide - reduced -> 2 Nicotinamide adenine dinucleotide + 5,6,7,8-Tetrahydrofolate | cytoplasm | 1.5.1.3 | - | -
5,6,7,8-Tetrahydrofolate:NADP+ oxidoreductase | Folate + 2 H+ + 2 Nicotinamide adenine dinucleotide phosphate - reduced -> 2 Nicotinamide adenine dinucleotide phosphate + 5,6,7,8-Tetrahydrofolate | cytoplasm | 1.5.1.3 | - | -

Subsystem: Folate biosynthesis